Achromobacter xylosoxidans GCA_001298935.1 (cristalzucsd/Achromobacter_xylosoxidans), a genome-scale metabolic model of Achromobacter xylosoxidans: subsystems with one or two reactions
The model file names no subsystems; reactions are grouped by the subsystem or pathway that their identifiers have in BiGG, VMH, KEGG or MetaCyc, so a group may be only a fragment of its pathway.

Butanoate metabolism
1. HCO3 equilibration reaction (HCO3E), EC 4.2.1.1
   H2O + CO2 <-> H+ + Bicarbonate  (cytoplasm)
   Genes: G_CUI60636__46__1 or G_CUJ31814__46__1

Nucleotides and nucleic acids
1. Uricase (URIC), EC 1.7.3.3
   O2 + 2 H2O + Urate -> Hydrogen peroxide + CO2 + Allantoin  (cytoplasm)
   Genes: G_CUI33289__46__1

Glycine, serine and threonine metabolism
1. Betaine-aldehyde dehydrogenase (BETALDHx), EC 1.2.1.8
   NAD+ + H2O + Betaine aldehyde -> 2 H+ + Glycine betaine + NADH  (cytoplasm)
   Genes: G_CUJ65003__46__1

Alternate Carbon and Nitrogen source, Amines and Polyamines Metabolism
1. Betaine-aldehyde dehydrogenase (BETALDHy), EC 1.2.1.8
   NADP+ + H2O + Betaine aldehyde -> 2 H+ + Glycine betaine + NADPH  (cytoplasm)
   Genes: G_CUJ65003__46__1

Sulfite metabolism
1. Cyanide sulfurtransferase (CYANST), EC 2.8.1.1
   Hydrogen cyanide + Thiosulfate -> Thiocyanate + H+ + Sulfite  (cytoplasm)
   Genes: G_CUI29502__46__1 or G_CUI61998__46__1

ROS Detoxification
1. Superoxide dismutase (SPODM), EC 1.15.1.1
   2 H+ + 2 Superoxide anion -> O2 + Hydrogen peroxide  (cytoplasm)
   Genes: G_CUJ72480__46__1 or G_CUJ72480__46__1 or G_CUJ05243__46__1 or G_CUI88993__46__1
2. Catalase (CAT), EC 1.11.1.21, 1.11.1.6
   2 Hydrogen peroxide -> O2 + 2 H2O  (cytoplasm)
   Genes: G_CUJ15758__46__1 or G_CUJ47760__46__1 or G_CUJ47760__46__1

Other Amino Acid Metabolism
1. Choline dehydrogenase (CHOLD), EC 1.1.1.1
   NAD+ + Choline -> H+ + Betaine aldehyde + NADH  (cytoplasm)
   Genes: G_CUI68741__46__1 or G_CUJ43664__46__1 or G_CUJ48466__46__1

Alternate Carbon
1. Trans-aconitate methyltransferase (ACONMT), EC 2.1.1.144
   S-Adenosyl-L-methionine + Trans-Aconitate -> S-Adenosyl-L-homocysteine + E-3-carboxy-2-pentenedioate 6-methyl ester  (cytoplasm)
   Genes: G_CUI82622__46__1
2. Aconitate isomerase (spontaneous) (ACONIs), EC 5.3.3.7
   Trans-Aconitate <-> Cis-Aconitate  (cytoplasm)
   Genes: none (spontaneous)

Biomass and maintenance functions
1. ATP maintenance requirement (ATPM), EC 3.6.1.5, 3.6.3.34, 3.6.3.20, 3.6.3.53, 3.6.3.8, 3.6.3.32, 3.6.4.12, 3.6.3.48, 3.6.3.40, 3.6.3.9, 3.6.3.23, 3.6.3.22, 3.6.3.54, 3.6.3.1, 3.6.1.8, 3.6.3.29, 3.6.3.17, 3.6.3.50, 3.6.3.39, 3.6.3.19, 3.6.3.4, 3.6.3.35, 3.6.3.16, 3.6.4.4, 3.6.3.37, 3.6.4.8, 3.6.3.31, 3.6.3.6, 3.6.4.5, 3.6.3.52, 3.6.3.2, 3.6.3.14, 3.6.3.51, 3.6.3.25, 3.6.3.38, 3.6.3.33, 3.6.3.43, 3.6.4.10, 3.6.4.13, 3.6.3.3, 3.6.3.10, 3.6.3.24, 3.6.3.44, 3.6.3.15, 3.6.3.5, 3.6.1.3, 3.6.1.15, 3.6.4.2, 3.6.4.3, 3.6.3.42, 3.6.3.11, 3.6.3.28, 3.6.3.30, 3.6.4.1, 3.6.4.11, 3.6.3.47, 3.6.4.6, 3.6.3.36, 3.6.3.21, 3.6.3.12, 3.6.3.18, 3.6.3.26, 3.6.3.27, 3.6.3.7, 3.6.4.9, 3.6.4.7, 3.6.3.46, 3.6.3.41, 3.6.3.49
   ATP + H2O -> H+ + ADP + Phosphate  (cytoplasm)
2. Nucleoside-triphosphatase (ATP) (NTP1), EC 3.6.1.5, 3.6.3.34, 3.6.3.20, 3.6.3.53, 3.6.3.8, 3.6.3.32, 3.6.4.12, 3.6.3.48, 3.6.3.40, 3.6.3.9, 3.6.3.23, 3.6.3.22, 3.6.3.54, 3.6.3.1, 3.6.1.8, 3.6.3.29, 3.6.3.17, 3.6.3.50, 3.6.3.39, 3.6.3.19, 3.6.3.4, 3.6.3.35, 3.6.3.16, 3.6.4.4, 3.6.3.37, 3.6.4.8, 3.6.3.31, 3.6.3.6, 3.6.4.5, 3.6.3.52, 3.6.3.2, 3.6.3.14, 3.6.3.51, 3.6.3.25, 3.6.3.38, 3.6.3.33, 3.6.3.43, 3.6.4.10, 3.6.4.13, 3.6.3.3, 3.6.3.10, 3.6.3.24, 3.6.3.44, 3.6.3.15, 3.6.3.5, 3.6.1.3, 3.6.1.15, 3.6.4.2, 3.6.4.3, 3.6.3.42, 3.6.3.11, 3.6.3.28, 3.6.3.30, 3.6.4.1, 3.6.4.11, 3.6.3.47, 3.6.4.6, 3.6.3.36, 3.6.3.21, 3.6.3.12, 3.6.3.18, 3.6.3.26, 3.6.3.27, 3.6.3.7, 3.6.4.9, 3.6.4.7, 3.6.3.46, 3.6.3.41, 3.6.3.49
   ATP + H2O -> H+ + ADP + Phosphate  (cytoplasm)
   Genes: G_CUI30649__46__1 or G_CUI44619__46__1

Selenoamino acid metabolism
1. Selenophosphate synthase (SELNPS), EC 2.7.9.3
   ATP + H2O + Selenide -> Phosphate + AMP + Selenophosphate  (cytoplasm)
   Genes: G_CUJ59314__46__1

Cofactor and Prosthetic Group Metabolism
1. Hydrogen peroxide reductase (thioredoxin) (THIORDXi), EC 1.11.1.15, 1.11.1.16
   Hydrogen peroxide + Reduced thioredoxin -> Oxidized thioredoxin + 2 H2O  (cytoplasm)
   Genes: (G_CUI37348__46__1 and G_CUI37319__46__1) or G_CUI27827__46__1 or G_CUI74515__46__1 or G_CUI71636__46__1 or G_CUJ04545__46__1 or G_CUI72191__46__1

Iron uptake and metabolism
1. Flavodoxin reductase (NADPH) (FLDR2)
   2 Flavodoxin semi oxidized + NADPH -> 2 Flavodoxin reduced + H+ + NADP+  (cytoplasm)
   Genes: G_CUI36464__46__1

Benzoate degradation
1. 3-oxoadipyl-CoA thiolase (3OXCOAT), EC 2.3.1.16, 2.3.1.174
   3-Oxoadipyl-CoA + CoA -> Acetyl-CoA + Succinyl-CoA  (cytoplasm)
   Genes: G_CUJ52928__46__1 or G_CUJ26373__46__1 or G_CUJ72365__46__1 or G_CUJ17361__46__1 or G_CUJ17184__46__1 or G_CUJ10843__46__1 or G_CUJ10736__46__1 or G_CUJ70137__46__1 or G_CUJ05170__46__1

Glutathione metabolism
1. Glutathione peridoxase (GTHPi), EC 1.11.1.9
   2 Reduced glutathione + Hydrogen peroxide -> 2 H2O + Oxidized glutathione  (cytoplasm)
   Genes: G_CUI74515__46__1

Terpenoid backbone biosynthesis
1. Hydroxymethylglutaryl-CoA lyase (HMGL), EC 4.1.3.4
   Hydroxymethylglutaryl CoA -> Acetyl-CoA + Acetoacetate  (cytoplasm)
   Genes: G_CUJ34171__46__1

Riboflavin metabolism
1. Acid phosphatase (FMN) (ACP1_FMN), EC 3.1.3.102, 3.1.3.2
   H2O + FMN -> Phosphate + Riboflavin  (cytoplasm)
   Genes: G_CUJ10016__46__1